A KEGG organism pathway
Organism: Corynebacterium diphtheriae BH8 (Prokaryotes > Bacteria > Actinomycetota > Corynebacterium)
The steps and any description are KEGG's general ones. This genome's genes are matched to them by orthology.

[Reaction sequence 1]
Step 1: Acetyl-[acyl-carrier protein] + Malonyl-[acyl-carrier protein] => Acetoacetyl-[acp]. Acetyl-[acyl-carrier protein] + Malonyl-[acyl-carrier protein] <=> Acetoacetyl-[acp] + CO2 + Acyl-carrier protein (R04355, EC 2.3.1.-). Catalysed by fatty acid synthase, bacteria type: fas (CDBH8_1814).
Step 2: Acetoacetyl-[acp] => (3R)-3-Hydroxybutanoyl-[acyl-carrier protein]. (3R)-3-Hydroxybutanoyl-[acyl-carrier protein] + NADP+ <=> Acetoacetyl-[acp] + NADPH + H+ (R04533, EC 2.3.1.-). Catalysed by fatty acid synthase, bacteria type: fas.
Step 3: (3R)-3-Hydroxybutanoyl-[acyl-carrier protein] => But-2-enoyl-[acyl-carrier protein]. (3R)-3-Hydroxybutanoyl-[acyl-carrier protein] <=> But-2-enoyl-[acyl-carrier protein] + H2O (R04428, EC 2.3.1.-). Catalysed by fatty acid synthase, bacteria type: fas.
Step 4: But-2-enoyl-[acyl-carrier protein] => Butyryl-[acp]. Butyryl-[acp] + NAD+ <=> But-2-enoyl-[acyl-carrier protein] + NADH + H+ (R04429, EC 2.3.1.-). Catalysed by fatty acid synthase, bacteria type: fas.
Step 5: Butyryl-[acp] + Malonyl-[acyl-carrier protein] => 3-Oxohexanoyl-[acp]. Butyryl-[acp] + Malonyl-[acyl-carrier protein] <=> 3-Oxohexanoyl-[acp] + CO2 + Acyl-carrier protein (R04952, EC 2.3.1.-). Catalysed by fatty acid synthase, bacteria type: fas.
Step 6: 3-Oxohexanoyl-[acp] => (3R)-3-Hydroxyhexanoyl-[acyl-carrier protein]. (3R)-3-Hydroxyhexanoyl-[acyl-carrier protein] + NADP+ <=> 3-Oxohexanoyl-[acp] + NADPH + H+ (R04953, EC 2.3.1.-). Catalysed by fatty acid synthase, bacteria type: fas.
Step 7: (3R)-3-Hydroxyhexanoyl-[acyl-carrier protein] => trans-Hex-2-enoyl-[acp]. (3R)-3-Hydroxyhexanoyl-[acyl-carrier protein] <=> trans-Hex-2-enoyl-[acp] + H2O (R04954, EC 2.3.1.-). Catalysed by fatty acid synthase, bacteria type: fas.
Step 8: trans-Hex-2-enoyl-[acp] => Hexanoyl-[acp]. Hexanoyl-[acp] + NAD+ <=> trans-Hex-2-enoyl-[acp] + NADH + H+ (R04955, EC 2.3.1.-). Catalysed by fatty acid synthase, bacteria type: fas.
Step 9: Hexanoyl-[acp] + Malonyl-[acyl-carrier protein] => 3-Oxooctanoyl-[acp]. Hexanoyl-[acp] + Malonyl-[acyl-carrier protein] <=> 3-Oxooctanoyl-[acp] + CO2 + Acyl-carrier protein (R04957, EC 2.3.1.-). Catalysed by fatty acid synthase, bacteria type: fas.
Step 10: 3-Oxooctanoyl-[acp] => (3R)-3-Hydroxyoctanoyl-[acyl-carrier protein]. (3R)-3-Hydroxyoctanoyl-[acyl-carrier protein] + NADP+ <=> 3-Oxooctanoyl-[acp] + NADPH + H+ (R04536, EC 2.3.1.-). Catalysed by fatty acid synthase, bacteria type: fas.
Step 11: (3R)-3-Hydroxyoctanoyl-[acyl-carrier protein] => trans-Oct-2-enoyl-[acp]. (3R)-3-Hydroxyoctanoyl-[acyl-carrier protein] <=> trans-Oct-2-enoyl-[acp] + H2O (R04537, EC 2.3.1.-). Catalysed by fatty acid synthase, bacteria type: fas.
Step 12: trans-Oct-2-enoyl-[acp] => Octanoyl-[acp]. Octanoyl-[acp] + NAD+ <=> trans-Oct-2-enoyl-[acp] + NADH + H+ (R04958, EC 2.3.1.-). Catalysed by fatty acid synthase, bacteria type: fas.
Step 13: Octanoyl-[acp] + Malonyl-[acyl-carrier protein] => 3-Oxodecanoyl-[acp]. Octanoyl-[acp] + Malonyl-[acyl-carrier protein] <=> 3-Oxodecanoyl-[acp] + CO2 + Acyl-carrier protein (R04960, EC 2.3.1.-). Catalysed by fatty acid synthase, bacteria type: fas.
Step 14: 3-Oxodecanoyl-[acp] => (3R)-3-Hydroxydecanoyl-[acyl-carrier protein]. (3R)-3-Hydroxydecanoyl-[acyl-carrier protein] + NADP+ <=> 3-Oxodecanoyl-[acp] + NADPH (R04534, EC 2.3.1.-). Catalysed by fatty acid synthase, bacteria type: fas.
Step 15: (3R)-3-Hydroxydecanoyl-[acyl-carrier protein] => trans-Dec-2-enoyl-[acp]. (3R)-3-Hydroxydecanoyl-[acyl-carrier protein] <=> trans-Dec-2-enoyl-[acp] + H2O (R04535, EC 2.3.1.-). Catalysed by fatty acid synthase, bacteria type: fas.
Step 16: trans-Dec-2-enoyl-[acp] => Decanoyl-[acp]. Decanoyl-[acp] + NAD+ <=> trans-Dec-2-enoyl-[acp] + NADH + H+ (R04961, EC 2.3.1.-). Catalysed by fatty acid synthase, bacteria type: fas.
Step 17: Decanoyl-[acp] + Malonyl-[acyl-carrier protein] => 3-Oxododecanoyl-[acp]. Decanoyl-[acp] + Malonyl-[acyl-carrier protein] <=> 3-Oxododecanoyl-[acp] + CO2 + Acyl-carrier protein (R04963, EC 2.3.1.-). Catalysed by fatty acid synthase, bacteria type: fas.
Step 18: 3-Oxododecanoyl-[acp] => (3R)-3-Hydroxydodecanoyl-[acyl-carrier protein]. (3R)-3-Hydroxydodecanoyl-[acyl-carrier protein] + NADP+ <=> 3-Oxododecanoyl-[acp] + NADPH + H+ (R04964, EC 2.3.1.-). Catalysed by fatty acid synthase, bacteria type: fas.
Step 19: (3R)-3-Hydroxydodecanoyl-[acyl-carrier protein] => trans-Dodec-2-enoyl-[acp]. (3R)-3-Hydroxydodecanoyl-[acyl-carrier protein] <=> trans-Dodec-2-enoyl-[acp] + H2O (R04965, EC 2.3.1.-). Catalysed by fatty acid synthase, bacteria type: fas.
Step 20: trans-Dodec-2-enoyl-[acp] => Dodecanoyl-[acyl-carrier protein]. Dodecanoyl-[acyl-carrier protein] + NAD+ <=> trans-Dodec-2-enoyl-[acp] + NADH + H+ (R04724, EC 2.3.1.-). Catalysed by fatty acid synthase, bacteria type: fas.
Step 21: Dodecanoyl-[acyl-carrier protein] + Malonyl-[acyl-carrier protein] => 3-Oxotetradecanoyl-[acp]. Dodecanoyl-[acyl-carrier protein] + Malonyl-[acyl-carrier protein] <=> 3-Oxotetradecanoyl-[acp] + CO2 + Acyl-carrier protein (R04726, EC 2.3.1.-). Catalysed by fatty acid synthase, bacteria type: fas.
Step 22: 3-Oxotetradecanoyl-[acp] => (3R)-3-Hydroxytetradecanoyl-[acyl-carrier protein]. (3R)-3-Hydroxytetradecanoyl-[acyl-carrier protein] + NADP+ <=> 3-Oxotetradecanoyl-[acp] + NADPH + H+ (R04566, EC 2.3.1.-). Catalysed by fatty acid synthase, bacteria type: fas.
Step 23: (3R)-3-Hydroxytetradecanoyl-[acyl-carrier protein] => trans-Tetradec-2-enoyl-[acp]. (3R)-3-Hydroxytetradecanoyl-[acyl-carrier protein] <=> trans-Tetradec-2-enoyl-[acp] + H2O (R04568, EC 2.3.1.-). Catalysed by fatty acid synthase, bacteria type: fas.
Step 24: trans-Tetradec-2-enoyl-[acp] => Tetradecanoyl-[acp]. Tetradecanoyl-[acp] + NAD+ <=> trans-Tetradec-2-enoyl-[acp] + NADH + H+ (R04966, EC 2.3.1.-). Catalysed by fatty acid synthase, bacteria type: fas.
Step 25: Tetradecanoyl-[acp] + Malonyl-[acyl-carrier protein] => 3-Oxohexadecanoyl-[acp]. Tetradecanoyl-[acp] + Malonyl-[acyl-carrier protein] <=> 3-Oxohexadecanoyl-[acp] + CO2 + Acyl-carrier protein (R04968, EC 2.3.1.-). Catalysed by fatty acid synthase, bacteria type: fas.
Step 26: 3-Oxohexadecanoyl-[acp] => (3R)-3-Hydroxypalmitoyl-[acyl-carrier protein]. (3R)-3-Hydroxypalmitoyl-[acyl-carrier protein] + NADP+ <=> 3-Oxohexadecanoyl-[acp] + NADPH + H+ (R04543, EC 2.3.1.-). Catalysed by fatty acid synthase, bacteria type: fas.
Step 27: (3R)-3-Hydroxypalmitoyl-[acyl-carrier protein] => trans-Hexadec-2-enoyl-[acp]. (3R)-3-Hydroxypalmitoyl-[acyl-carrier protein] <=> trans-Hexadec-2-enoyl-[acp] + H2O (R04544, EC 2.3.1.-). Catalysed by fatty acid synthase, bacteria type: fas.
Step 28: trans-Hexadec-2-enoyl-[acp] => Hexadecanoyl-[acp]. Hexadecanoyl-[acp] + NAD+ <=> trans-Hexadec-2-enoyl-[acp] + NADH + H+ (R04969, EC 2.3.1.-). Catalysed by fatty acid synthase, bacteria type: fas.

[Reaction sequence 2]
Step 1: Acetyl-CoA => Malonyl-CoA. ATP + Acetyl-CoA + HCO3- <=> ADP + Orthophosphate + Malonyl-CoA (R00742, EC 6.4.1.2). Catalysed by acetyl-CoA/propionyl-CoA/long-chain acyl-CoA carboxylase, biotin carboxylase, biotin carboxyl carrier protein: accBC (CDBH8_0607).
Step 2: Malonyl-CoA => Malonyl-[acyl-carrier protein]. Malonyl-CoA + Acyl-carrier protein <=> CoA + Malonyl-[acyl-carrier protein] (R01626, EC 2.3.1.-). Catalysed by fatty acid synthase, bacteria type: fas.
Step 3: From the substrate of step 1: Acetyl-CoA => Acetyl-[acyl-carrier protein]. Acetyl-CoA + Acyl-carrier protein <=> CoA + Acetyl-[acyl-carrier protein] (R01624, EC 2.3.1.-). Catalysed by fatty acid synthase, bacteria type: fas.
Step 4: Acetyl-[acyl-carrier protein] + Malonyl-[acyl-carrier protein] => Acetoacetyl-[acp]. Reaction R04355 (fas), as in step 1 of reaction sequence 1.

[Further reactions]
* Hexadecanoic acid => Palmitoyl-CoA. ATP + Hexadecanoic acid + CoA <=> AMP + Palmitoyl-CoA + Diphosphate (R01280, EC 6.2.1.3). Catalysed by long-chain-fatty-acid---CoA ligase: fadD6 (CDBH8_0325), fadD7 (CDBH8_0326), fadD2 (CDBH8_1697).
* Hexadecanoyl-[acp] => 3-Oxostearoyl-[acp]. Hexadecanoyl-[acp] + Malonyl-[acyl-carrier protein] <=> 3-Oxostearoyl-[acp] + Acyl-carrier protein + CO2 (R07762, EC 2.3.1.-). Catalysed by fatty acid synthase, bacteria type: fas.
* 3-Oxostearoyl-[acp] => (3R)-3-Hydroxyoctadecanoyl-[acyl-carrier protein]. 3-Oxostearoyl-[acp] + NADPH + H+ <=> (3R)-3-Hydroxyoctadecanoyl-[acyl-carrier protein] + NADP+ (R07763, EC 2.3.1.-). Catalysed by fatty acid synthase, bacteria type: fas.
* (3R)-3-Hydroxyoctadecanoyl-[acyl-carrier protein] => (2E)-Octadecenoyl-[acp]. (3R)-3-Hydroxyoctadecanoyl-[acyl-carrier protein] <=> (2E)-Octadecenoyl-[acp] + H2O (R07764, EC 2.3.1.-). Catalysed by fatty acid synthase, bacteria type: fas.
* (2E)-Octadecenoyl-[acp] => Octadecanoyl-[acyl-carrier protein]. (2E)-Octadecenoyl-[acp] + NADH + H+ <=> Octadecanoyl-[acyl-carrier protein] + NAD+ (R07765, EC 2.3.1.-). Catalysed by fatty acid synthase, bacteria type: fas.
* Hexadecanoyl-[acp] => Palmitoyl-CoA. Hexadecanoyl-[acp] + CoA <=> Palmitoyl-CoA + Acyl-carrier protein (R10700, EC 2.3.1.-). Catalysed by fatty acid synthase, bacteria type: fas.
* Links Stearoyl-CoA and Oleoyl-CoA. Stearoyl-CoA + NADPH + H+ + Oxygen <=> Oleoyl-CoA + NADP+ + 2 H2O (R12048, EC 1.14.19.-). Catalysed by NADPH-dependent stearoyl-CoA 9-desaturase: CDBH8_0665; stearoyl-CoA 9-desaturase NADPH oxidoreductase: CDBH8_0664.

The pathway described above: Fatty acid metabolism - Corynebacterium diphtheriae BH8
KEGG pathway cdb01212
Class: Pathway map

[Modules complete in this genome]
* beta-Oxidation, acyl-CoA synthesis (M00086)
* Fatty acid biosynthesis, elongation (M00083)
